Histidine Metabolism in an organism or community that the file does not name
Subsystem of Ec_iAF1260 (cdanielmachado/framed), a genome-scale metabolic model of an organism or community that the file does not name. It holds 10 reactions and 9 genes.

reaction | equation | compartment | EC | gene rule | PMID
phosphoribosylpyrophosphate synthetase | ATP + alpha D Ribose 5 phosphate <-> AMP + H + 5 Phospho alpha D ribose 1 diphosphate | cytosol | 2.7.6.1 | prs | -
ATP phosphoribosyltransferase | ATP + 5 Phospho alpha D ribose 1 diphosphate -> Diphosphate + 1 5 Phosphoribosyl ATP | cytosol | 2.4.2.17 | hisG | -
phosphoribosyl ATP pyrophosphatase | H2O + 1 5 Phosphoribosyl ATP -> H + Diphosphate + 1 5 Phosphoribosyl AMP | cytosol | 3.6.1.31 | hisI | -
phosphoribosyl AMP cyclohydrolase | H2O + 1 5 Phosphoribosyl AMP -> 1 5 Phosphoribosyl 5 5 phosphoribosylamino methylideneaminoimidazole 4 carboxamide | cytosol | 3.5.4.19 | hisI | -
1 5 phosphoribosyl 5 5 phosphoribosylamino methylideneamino imidazole 4 carboxamide isomerase | 1 5 Phosphoribosyl 5 5 phosphoribosylamino methylideneaminoimidazole 4 carboxamide <-> 5 5 phospho 1 deoxyribulos 1 ylamino methylideneamino 1 5 phosphoribosyl imidazole 4 carboxamide | cytosol | 5.3.1.16 | hisA | -
Imidazole glycerol 3 phosphate synthase | L Glutamine + 5 5 phospho 1 deoxyribulos 1 ylamino methylideneamino 1 5 phosphoribosyl imidazole 4 carboxamide -> 5 Amino 1 5 Phospho D ribosyl imidazole 4 carboxamide + D erythro 1 Imidazol 4 yl glycerol 3 phosphate + L Glutamate + H | cytosol | 2.4.2.-, 4.1.3.-, 4.3.2. | hisH and hisF | -
imidazoleglycerol phosphate dehydratase | D erythro 1 Imidazol 4 yl glycerol 3 phosphate -> H2O + 3 Imidazol 4 yl 2 oxopropyl phosphate | cytosol | 4.2.1.19 | hisB | -
histidinol phosphate transaminase | L Glutamate + 3 Imidazol 4 yl 2 oxopropyl phosphate -> 2 Oxoglutarate + L Histidinol phosphate | cytosol | 2.6.1.9 | hisC | -
histidinol phosphatase | H2O + L Histidinol phosphate -> L Histidinol + Phosphate | cytosol | 3.1.3.15 | hisB | -
histidinol dehydrogenase | H2O + L Histidinol + 2 Nicotinamide adenine dinucleotide -> 3 H + L Histidine + 2 Nicotinamide adenine dinucleotide reduced | cytosol | 1.1.1.23 | hisD | -